Organism: Homo sapiens
Category: Metabolic

Summary:
A triglyceride (TG, triacylglycerol, TAG, or triacylglyceride) is an ester derived from glycerol and three fatty acids. Triglycerides are the main constituents of body fat in humans and other animals, as well as vegetable fat. They are also present in the blood to enable the bidirectional transference of adipose fat and blood glucose from the liver, and are a major component of human skin oils. (Wikipedia) De novo biosynthesis of triglycerides is also known as the phosphatidic acid pathway, and it is mainly associated with the liver and adipose tissue. All membrane-localized enzymes are coloured dark green in the image. First, dihydroxyacetone phosphate (or glycerone phosphate) from glycolysis is used by the cytosolic enzyme glycerol-3-phosphate dehydrogenase [NAD(+)] to synthesize sn-glycerol 3-phosphate. Second, the mitochondrial outer membrane enzyme glycerol-3-phosphate acyltransferase esterifies an acyl-group to the sn-1 position of sn-glycerol 3-phosphate to form 1-acyl-sn-glycerol 3-phosphate (lysophosphatidic acid or LPA). The next three steps are localized to the endoplasmic reticulum membrane. The enzyme 1-acyl-sn-glycerol-3-phosphate acyltransferase converts LPA into phosphatidic acid (1,2-diacyl-sn-glycerol 3-phosphate) by esterifying an acyl-group to the sn-2 position of the glycerol backbone. Next, magnesium-dependent phosphatidate phosphatase catalyzes the conversion of phosphatidic acid into diacylglycerol. Last, the enzyme diacylglycerol O-acyltransferase synthesizes triacylglycerol from diacylglycerol and a fatty acyl-CoA.

Proteins:
Glycerol-3-phosphate acyltransferase 1, mitochondrial (GPAM, Q9HCL2); Glycerol-3-phosphate dehydrogenase [NAD(+)], cytoplasmic (GPD1, P21695); 1-acyl-sn-glycerol-3-phosphate acyltransferase alpha (AGPAT1, Q99943); Diacylglycerol O-acyltransferase 1 (DGAT1, O75907); Phosphatidate phosphatase LPIN1 (LPIN1, Q14693)

Metabolites:
Coenzyme A; DG(18:1(11Z)/20:0/0:0); Dihydroxyacetone phosphate; Docosahexaenoyl-CoA; Eicosanoyl-CoA; Glycerol 3-phosphate; Hydrogen Ion; LPA(18:1(11Z)/0:0); NAD; NADH; PA(18:1(11Z)/20:0); Phosphate; TG(18:1(11Z)/20:0/22:6(4Z,7Z,10Z,13Z,16Z,19Z)); Water; cis-Vaccenoyl-CoA

Steps:
1. NADH + Dihydroxyacetone phosphate + Hydrogen Ion => NAD + Glycerol 3-phosphate; enzyme: Glycerol-3-phosphate dehydrogenase [NAD(+)], cytoplasmic (GPD1)
2. Glycerol 3-phosphate + cis-Vaccenoyl-CoA => Coenzyme A + LPA(18:1(11Z)/0:0); enzyme: Glycerol-3-phosphate acyltransferase 1, mitochondrial (GPAM)
3. Eicosanoyl-CoA + LPA(18:1(11Z)/0:0) => Coenzyme A + PA(18:1(11Z)/20:0); enzyme: 1-acyl-sn-glycerol-3-phosphate acyltransferase alpha (AGPAT1)
4. Water + PA(18:1(11Z)/20:0) => DG(18:1(11Z)/20:0/0:0) + Phosphate; enzyme: Phosphatidate phosphatase LPIN1 (LPIN1)
5. DG(18:1(11Z)/20:0/0:0) + Docosahexaenoyl-CoA => Coenzyme A + TG(18:1(11Z)/20:0/22:6(4Z,7Z,10Z,13Z,16Z,19Z)); enzyme: Diacylglycerol O-acyltransferase 1 (DGAT1)

Linked pathways:
Glycolysis via Dihydroxyacetone phosphate

References:
PMID 18238778, PMID 21873652, PMID 16214399, PMID 8944226, PMID 24549054, PMID 7772607, PMID 14702039, PMID 17974005

Pathway: De Novo Triacylglycerol Biosynthesis TG(18:1(11Z)/20:0/22:6(4Z,7Z,10Z,13Z,16Z,19Z)) (SMP0021743, PW022618)